1121114.32.PATRIC.KEGGprot.bhi (csbl/cdifficile_diet_interactions): Vitamin B6 metabolism
Organism: an organism or community that the file does not name
9 reactions and 12 genes.
The model file names no subsystems; reactions are grouped by the subsystem or pathway that their identifiers have in BiGG, VMH, KEGG or MetaCyc, so a group may be only a fragment of its pathway.
Gene identifiers with a prefix, such as bpro:PMF13cell1_04617, appear to be sequence matches in KEGG and can belong to other species.

reaction | equation | compartment | EC | gene rule | PMID
rxn03445_c: O-Phospho-4-hydroxy-L-threonine:2-oxoglutarate aminotransferase | 4-(Phosphonooxy)-threonine + 2-Oxoglutarate ⇌ 2-Oxo-3-hydroxy-4-phosphobutanoate + L-Glutamate | cytosol | 2.6.1.52 | bpro:PMF13cell1_04617 | -
rxn38275_c: PYRIDOXINE-4-DEHYDROGENASE-RXN | Pyridoxol + NADP ⇌ Pyridoxal + NADPH + H+ | cytosol | 1.1.1.65 | rpc:RPC_0451 or cum:NI26_15740 or hda:BB347_11825 or eum:ECUMN_1771 | -
rxn38693_c: 1.4.3.5 (Plastidal) | Pyridoxine phosphate + O2 → Pyridoxal phosphate + H2O2 | cytosol | 1.4.3.5 | vai:BU251_05460 or cth:Cthe_2635 or metz:METMT2_0748 or elm:ELI_2115 | -
rxn31960_c: 1.4.3.5 (Plastidal) | Pyridoxamine phosphate + H2O + O2 → NH3 + Pyridoxal phosphate + H2O2 | cytosol | 1.4.3.5 | vai:BU251_05460 or cth:Cthe_2635 or metz:METMT2_0748 or elm:ELI_2115 | -
rxn01252_c: Pyridoxine:oxygen oxidoreductase (deaminating) | O2 + Pyridoxol → H2O2 + Pyridoxal | cytosol | 1.1.3.12, 1.4.3.5 | vai:BU251_05460 or cth:Cthe_2635 or metz:METMT2_0748 or elm:ELI_2115 | -
rxn01251_c: Pyridoxamine:oxygen oxidoreductase (deaminating) | PM + H2O + O2 → NH3 + H2O2 + Pyridoxal | cytosol | 1.4.3.5 | vai:BU251_05460 or cth:Cthe_2635 or metz:METMT2_0748 or elm:ELI_2115 | -
rxn03446_c: O-Phospho-4-hydroxy-L-threonine phospho-lyase (adding water) | H2O + 4-(Phosphonooxy)-threonine → 4-Hydroxy-L-threonine + Phosphate | cytosol | 4.2.3.1 | tpaf:A3L08_04545 or bpro:PMF13cell1_03625 | -
rxn03951_c: NAD-dependent threonine 4-phosphate dehydrogenase | NAD + 4-(Phosphonooxy)-threonine ⇌ 2-Amino-3-oxo-4-phosphonooxybutyrate + NADH + H+ | cytosol | 1.1.1.262 | rhj:HZY79_12550 | -
rxn05116_c: rxn05116 | H+ + 2-Amino-3-oxo-4-phosphonooxybutyrate → 3-Amino-2-oxopropyl phosphate + CO2 | cytosol | - | rhj:HZY79_12550 | -

Genes: bpro:PMF13cell1_04617, rpc:RPC_0451, cum:NI26_15740, hda:BB347_11825, eum:ECUMN_1771, vai:BU251_05460, cth:Cthe_2635, metz:METMT2_0748, elm:ELI_2115, tpaf:A3L08_04545, bpro:PMF13cell1_03625, rhj:HZY79_12550